C5-branched dibasic acid metabolism in Saccharomyces cerevisiae S288C
Subsystem of The Consensus Genome-Scale Metabolic Model of Yeast (hongzhonglu/digital_cell_course), a genome-scale metabolic model of Saccharomyces cerevisiae S288C. It holds 3 reactions and 1 gene.

1. spontaneous cis-aconitate(3-) to trans-aconitate
   cis-aconitate ⇌ trans-aconitate  (mitochondrion)
   Evidence: PMID 11329290
   KEGG R02244; MetaNetX MNXR95382

2. spontaneous cis-aconitate(3-) to trans-aconitate
   cis-aconitate ⇌ trans-aconitate  (cytoplasm)
   Evidence: PMID 11329290
   KEGG R02244; MetaNetX MNXR95382

3. 4-hydroxy-4-methyl-2-oxoglutarate pyruvate-lyase (pyruvate-forming), EC 4.1.3.17, 4.1.1.3
   4-hydroxy-4-methyl-2-oxoglutarate ⇌ 2 pyruvate  (cytoplasm)
   Genes: YER010C
   KEGG R00008; MetaNetX MNXR106336
   Note: added after new annotation (PR #142)